AGORA2 Staphylococcus aureus M1367: Glycerophospholipid metabolism (part 1 of 2)
Organism: Staphylococcus aureus M1367
160 reactions and 22 genes.

- 14-methyl-hexa-decanoyl-ACP + CoA <=> acyl carrier protein + fa12coa,Anteiso-C17:0 CoA Anteisoheptadecanoyl-CoA in the cytosol. 14-methyl-hexa-decanoyl-ACP[acyl-carrier-protein] transferase (EC 2.3.1.180), encoded by U7Y_RS07495. MetaNetX MNXR53361.
- 2-methylbutanoyl-CoA(4-) + acyl carrier protein <=> 2-methylbutanoyl-ACP,2-methylbutyryl-ACP + CoA in the cytosol. 2-methylbutanoyl-CoA[acyl-carrier-protein] transferase (EC 2.3.1.180), encoded by U7Y_RS07495. MetaNetX MNXR53357.
- 12-methyl-tetra-decanoyl-ACP + CoA <=> acyl carrier protein + fa4coa,Anteiso-C15:0 CoA Anteisopentadecanoyl-CoA in the cytosol. 12-methyl-tetra-decanoyl-ACP[acyl-carrier-protein] transferase (EC 2.3.1.180), encoded by U7Y_RS07495. MetaNetX MNXR53360.
- acyl carrier protein + isobutyryl-CoA(4-) <=> 2-methylpropionyl-ACP,isobutyryl-ACP + CoA in the cytosol. 2-methylpropionyl-CoA[acyl-carrier-protein] transferase (EC 2.3.1.180), encoded by U7Y_RS07495. MetaNetX MNXR53359.
- 14-methyl-pentadecanoyl-ACP + CoA <=> acyl carrier protein + fa6coa,Iso-C16:0 CoA Isohexadecanoyl-CoA in the cytosol. 14-methyl-pentadecanoyl-ACP[acyl-carrier-protein] transferase (EC 2.3.1.180), encoded by U7Y_RS07495. MetaNetX MNXR53365.
- 15-methyl-hexa-decanoyl-ACP + CoA <=> acyl carrier protein + fa11coa, Iso-C17:0 CoA Isoheptadecanoyl-CoA in the cytosol. 15-methyl-hexa-decanoyl-ACP[acyl-carrier-protein] transferase (EC 2.3.1.180), encoded by U7Y_RS07495. MetaNetX MNXR53363.
- 13-methyl-tetra-decanoyl-ACP + CoA <=> acyl carrier protein + fa3coa,Iso-C15:0 CoA Isopentadecanoyl-CoA in the cytosol. 13-methyl-tetra-decanoyl-ACP[acyl-carrier-protein] transferase (EC 2.3.1.180), encoded by U7Y_RS07495. MetaNetX MNXR53362.
- 12-methyl-tridecanoyl-ACP + CoA <=> acyl carrier protein + fa1coa,Iso-C14:0 CoA Isotetradecanoyl-CoA in the cytosol. 12-methyl-tridecanoyl-ACP[acyl-carrier-protein] transferase (EC 2.3.1.180), encoded by U7Y_RS07495. MetaNetX MNXR53364.
- acyl carrier protein + Isovaleryl-CoA <=> 3-methylbutanoyl-ACP,isovaleryl-ACP + CoA in the cytosol. 3-methylbutanoyl-CoA[acyl-carrier-protein] transferase (EC 2.3.1.180), encoded by U7Y_RS07495. MetaNetX MNXR53358.
- CoA + Palmitoyl-ACP (n-C16:0ACP) <=> acyl carrier protein + Palmitoyl-CoA (n-C16:0CoA) in the cytosol. hexadecanoyl-ACP[acyl-carrier-protein] transferase (EC 2.3.1.180), encoded by U7Y_RS07495. MetaNetX MNXR78083.
- CoA + Octadecanoyl-ACP (n-C18:0ACP) <=> acyl carrier protein + Stearoyl-CoA (n-C18:0CoA) in the cytosol. stearyl-ACP[acyl-carrier-protein] transferase (EC 2.3.1.180), encoded by U7Y_RS07495. MetaNetX MNXR53368.
- CoA + Myristoyl-ACP (n-C14:0ACP) <=> acyl carrier protein + Tetradecanoyl-CoA (n-C14:0CoA) in the cytosol. tetradecanoyl-ACP[acyl-carrier-protein] transferase (EC 2.3.1.180), encoded by U7Y_RS07495. MetaNetX MNXR53366.
- 1-tetradecanoyl-sn-glycerol 3-phosphate + Tetradecanoyl-CoA (n-C14:0CoA) => CoA + 1,2-ditetradecanoyl-sn-glycerol 3-phosphate in the cytosol. myristoyl-1-acylglycerol-3-phosphate O-acyltransferase (EC 2.3.1.51), encoded by U7Y_RS10240. MetaNetX MNXR94333.
- CTP + H+ + 1,2-ditetradecanoyl-sn-glycerol 3-phosphate => CDP-1,2-ditetradecanoylglycerol + Diphosphate in the cytosol. CDP-diacylglycerol synthetase (n-C14:0) (EC 2.7.7.41), encoded by U7Y_RS07655. MetaNetX MNXR82152.
- CDP-1,2-ditetradecanoylglycerol + Glycerol 3-phosphate => CMP + H+ + Phosphatidylglycerophosphate (ditetradecanoyl, n-C14:0) in the cytosol. Phosphatidylglycerol synthase (n-C14:0) (EC 2.7.8.5), encoded by U7Y_RS07765. MetaNetX MNXR69693.
- 1-octadecanoyl-sn-glycerol 3-phosphate + Stearoyl-CoA (n-C18:0CoA) => CoA + 1,2-dioctadecanoyl-sn-glycerol 3-phosphate in the cytosol. stearoyl-1-acylglycerol-3-phosphate O-acyltransferase (EC 2.3.1.51), encoded by U7Y_RS10240. MetaNetX MNXR94334.
- CTP + H+ + 1,2-dioctadecanoyl-sn-glycerol 3-phosphate => CDP-1,2-dioctadecanoylglycerol + Diphosphate in the cytosol. CDP-diacylglycerol synthetase (n-C18:0) (EC 2.7.7.41), encoded by U7Y_RS07655. MetaNetX MNXR82154.
- CDP-1,2-dioctadecanoylglycerol + Glycerol 3-phosphate => CMP + H+ + Phosphatidylglycerophosphate (dioctadecanoyl, n-C18:0) in the cytosol. Phosphatidylglycerol synthase (n-C18:0) (EC 2.7.8.5), encoded by U7Y_RS07765. MetaNetX MNXR69698.
- H2O + Phosphatidylglycerophosphate (dioctadecanoyl, n-C18:0) => Phosphatidylglycerol (dioctadecanoyl, n-C18:0) + phosphate in the cytosol. phosphatidylglycerol phosphate phosphatase (n-C18:0) (EC 3.1.3.27), no gene assigned. MetaNetX MNXR69686.
- 2 Phosphatidylglycerol (dioctadecanoyl, n-C18:0) <=> cardiolipin (tetraoctadecanoyl, n-C18:0) + Glycerol in the cytosol. stearoyl-cardiolipin synthase (EC 2.7.8.-), encoded by U7Y_RS12180 or U7Y_RS07945. MetaNetX MNXR80555.
- 2 Phosphatidylglycerol (ditetradecanoyl, n-C14:0) <=> cardiolipin (tetratetradecanoyl, n-C14:0) + Glycerol in the cytosol. myristoyl-cardiolipin synthase (EC 2.7.8.-), encoded by U7Y_RS12180 or U7Y_RS07945. MetaNetX MNXR94338.
- 2 Phosphatidylglycerol (dihexadecanoyl, n-C16:0) <=> cardiolipin (tetrahexadecanoyl, n-C16:0) + Glycerol in the cytosol. palmitoyl-cardiolipin synthase (EC 2.7.8.-), encoded by U7Y_RS07945 or U7Y_RS12180. MetaNetX MNXR80553.
- 2 Phosphatidylglycerol (12-methyl-tetradecanoyl, anteiso-C15) <=> cardiolipin (12-methyl-tetradecanoyl, anteiso-C15) + Glycerol in the cytosol. anteisopentadecanoyl-cardiolipin synthase (EC 2.7.8.-), encoded by U7Y_RS12180 or U7Y_RS07945. MetaNetX MNXR80560.
- 2 Phosphatidylglycerol (14-methyl-hexadecanoyl, anteiso-C17) <=> cardiolipin (14-methyl-hexadecanoyl, anteiso-C17) + Glycerol in the cytosol. anteisoheptadecanoyl-cardiolipin synthase (EC 2.7.8.-), encoded by U7Y_RS07945 or U7Y_RS12180. MetaNetX MNXR80557.
- 2 Phosphatidylglycerol (12-methyltridecanoyl, iso-C14) <=> cardiolipin (12-methyl-tridecanoyl, iso-C14) + Glycerol in the cytosol. isotetradecanoyl-cardiolipin synthase (EC 2.7.8.-), encoded by U7Y_RS12180 or U7Y_RS07945. MetaNetX MNXR80558.
- 2 Phosphatidylglycerol (13-methyltetradecanoyl, iso-C15) <=> cardiolipin (13-methyl-tetradecanoyl, iso-C15) + Glycerol in the cytosol. isopentadecanoyl-cardiolipin synthase (EC 2.7.8.-), encoded by U7Y_RS12180 or U7Y_RS07945. MetaNetX MNXR80559.
- 2 Phosphatidylglycerol (14-methylpentadecanoyl, iso-C16) <=> cardiolipin (14-methyl-pentadecanoyl, iso-C16) + Glycerol in the cytosol. isohexadecanoyl-cardiolipin synthase (EC 2.7.8.-), encoded by U7Y_RS12180 or U7Y_RS07945. MetaNetX MNXR80561.
- 2 Phosphatidylglycerol (15-methyl-hexadecanoyl, iso-C17) <=> cardiolipin (15-methyl-hexadecanoyl, iso-C17) + Glycerol in the cytosol. isoheptadecanoyl-cardiolipin synthase (EC 2.7.8.-), encoded by U7Y_RS12180 or U7Y_RS07945. MetaNetX MNXR80556.
- ATP + Glycerol => ADP + Glycerol 3-phosphate + H+ in the cytosol. Glycerol Kinase (EC 2.7.1.30), encoded by U7Y_RS07845. Rhea 21647; KEGG R00847; MetaNetX MNXR100348.
- Dodecanoyl-ACP (n-C12:0ACP) + Glycerol 3-phosphate => 1-acyl-sn-glycerol 3-phosphate(2-) + acyl carrier protein in the cytosol. glycerol-3-phosphate acyltransferase (C12:0) (EC 2.3.1.15), encoded by U7Y_RS08110 and U7Y_RS07490. MetaNetX MNXR55513.
- 1-acyl-sn-glycerol 3-phosphate(2-) + Dodecanoyl-ACP (n-C12:0ACP) => acyl carrier protein + 1,2-didodecanoyl-sn-glycerol 3-phosphate in the cytosol. 1-tetradecanoyl-sn-glycerol 3-phosphate O-acyltransferase (n-C12:0) (EC 2.3.1.51), encoded by U7Y_RS10240. MetaNetX MNXR68311.
- CTP + H+ + 1,2-didodecanoyl-sn-glycerol 3-phosphate => CDP-1,2-didodecanoylglycerol + Diphosphate in the cytosol. CDP-diacylglycerol synthetase (n-C12:0) (EC 2.7.7.41), encoded by U7Y_RS07655. MetaNetX MNXR68647.
- CDP-1,2-didodecanoylglycerol + Glycerol 3-phosphate => CMP + H+ + Phosphatidylglycerophosphate (didodecanoyl, n-C12:0) in the cytosol. Phosphatidylglycerol synthase (n-C12:0) (EC 2.7.8.5), encoded by U7Y_RS07765. MetaNetX MNXR69692.
- 1-acyl-sn-glycerol 3-phosphate(2-) + H2O => laurate + Glycerol 3-phosphate + H+ in the cytosol. Lysophospholipase L1 (2-acylglycerophosphotidate, n-C12:0) (EC 3.1.1.5), encoded by U7Y_RS07855 or U7Y_RS10420. MetaNetX MNXR3269.
- Glycerol 3-phosphate + Myristoyl-ACP (n-C14:0ACP) => 1-tetradecanoyl-sn-glycerol 3-phosphate + acyl carrier protein in the cytosol. glycerol-3-phosphate acyltransferase (C14:0) (EC 2.3.1.15), encoded by U7Y_RS07490 and U7Y_RS08110. MetaNetX MNXR69065.
- 1-tetradecanoyl-sn-glycerol 3-phosphate + Myristoyl-ACP (n-C14:0ACP) => acyl carrier protein + 1,2-ditetradecanoyl-sn-glycerol 3-phosphate in the cytosol. 1-tetradecanoyl-sn-glycerol 3-phosphate O-acyltransferase (n-C14:0) (EC 2.3.1.51), encoded by U7Y_RS10240. MetaNetX MNXR81582.
- 1-tetradecanoyl-sn-glycerol 3-phosphate + H2O => Glycerol 3-phosphate + H+ + tetradecanoate (n-C14:0) in the cytosol. Lysophospholipase L1 (2-acylglycerophosphotidate, n-C14:0) (EC 3.1.1.5), encoded by U7Y_RS07855 or U7Y_RS10420. MetaNetX MNXR3270.
- Glycerol 3-phosphate + cis-tetradec-7-enoyl-[acyl-carrier protein] (n-C14:1) => 1-tetradec-7-enoyl-sn-glycerol 3-phosphate + acyl carrier protein in the cytosol. glycerol-3-phosphate acyltransferase (C14:1) (EC 2.3.1.15), encoded by U7Y_RS07490 and U7Y_RS08110. MetaNetX MNXR69066.
- 1-tetradec-7-enoyl-sn-glycerol 3-phosphate + cis-tetradec-7-enoyl-[acyl-carrier protein] (n-C14:1) => acyl carrier protein + 1,2-ditetradec-7-enoyl-sn-glycerol 3-phosphate in the cytosol. 1-tetradec-7-enoyl-sn-glycerol 3-phosphate O-acyltransferase (n-C14:1) (EC 2.3.1.51), encoded by U7Y_RS10240. MetaNetX MNXR68313.
- CTP + H+ + 1,2-ditetradec-7-enoyl-sn-glycerol 3-phosphate => CDP-1,2-ditetradec-7-enoylglycerol + Diphosphate in the cytosol. CDP-diacylglycerol synthetase (n-C14:1) (EC 2.7.7.41), encoded by U7Y_RS07655. MetaNetX MNXR68649.
- CDP-1,2-ditetradec-7-enoylglycerol + Glycerol 3-phosphate => CMP + H+ + Phosphatidylglycerophosphate (ditetradec-7-enoyl, n-C14:1) in the cytosol. Phosphatidylglycerol synthase (n-C14:1) (EC 2.7.8.5), encoded by U7Y_RS07765. MetaNetX MNXR69694.
- 1-tetradec-7-enoyl-sn-glycerol 3-phosphate + H2O => Glycerol 3-phosphate + H+ + tetradecenoate (n-C14:1) in the cytosol. Lysophospholipase L1 (2-acylglycerophosphotidate, n-C14:1) (EC 3.1.1.5), encoded by U7Y_RS10420 or U7Y_RS07855. MetaNetX MNXR69333.
- Glycerol 3-phosphate + Palmitoyl-ACP (n-C16:0ACP) => 1-hexadecanoyl-sn-glycerol 3-phosphate + acyl carrier protein in the cytosol. glycerol-3-phosphate acyltransferase (C16:0) (EC 2.3.1.15), encoded by U7Y_RS07490 and U7Y_RS08110. MetaNetX MNXR69067.
- 1-hexadecanoyl-sn-glycerol 3-phosphate + Palmitoyl-CoA (n-C16:0CoA) => CoA + 1,2-dihexadecanoyl-sn-glycerol 3-phosphate in the cytosol. palmitoyl-1-acylglycerol-3-phosphate O-acyltransferase (EC 2.3.1.51), encoded by U7Y_RS10240. MetaNetX MNXR94332.
- CTP + H+ + 1,2-dihexadecanoyl-sn-glycerol 3-phosphate => CDP-1,2-dihexadecanoylglycerol + Diphosphate in the cytosol. CDP-diacylglycerol synthetase (n-C16:0) (EC 2.7.7.41), encoded by U7Y_RS07655. MetaNetX MNXR82153.
- CDP-1,2-dihexadecanoylglycerol + Glycerol 3-phosphate => CMP + H+ + Phosphatidylglycerophosphate (dihexadecanoyl, n-C16:0) in the cytosol. Phosphatidylglycerol synthase (n-C16:0) (EC 2.7.8.5), encoded by U7Y_RS07765. MetaNetX MNXR69695.
- 1-hexadecanoyl-sn-glycerol 3-phosphate + Palmitoyl-ACP (n-C16:0ACP) => acyl carrier protein + 1,2-dihexadecanoyl-sn-glycerol 3-phosphate in the cytosol. 1-hexadecanoyl-sn-glycerol 3-phosphate O-acyltransferase (n-C16:0) (EC 2.3.1.51), encoded by U7Y_RS10240. MetaNetX MNXR81583.
- 1-hexadecanoyl-sn-glycerol 3-phosphate + H2O => Glycerol 3-phosphate + H+ + Hexadecanoate (n-C16:0) in the cytosol. Lysophospholipase L1 (2-acylglycerophosphotidate, n-C16:0) (EC 3.1.1.5), encoded by U7Y_RS10420 or U7Y_RS07855. MetaNetX MNXR69334.
- Glycerol 3-phosphate + cis-hexadec-9-enoyl-[acyl-carrier protein] (n-C16:1) => 1-hexadec-9-enoyl-sn-glycerol 3-phosphate + acyl carrier protein in the cytosol. glycerol-3-phosphate acyltransferase (C16:1) (EC 2.3.1.15), encoded by U7Y_RS08110 and U7Y_RS07490. MetaNetX MNXR82925.
- 1-hexadec-9-enoyl-sn-glycerol 3-phosphate + cis-hexadec-9-enoyl-[acyl-carrier protein] (n-C16:1) => acyl carrier protein + 1,2-dihexadec-9-enoyl-sn-glycerol 3-phosphate in the cytosol. 1-hexadec-7-enoyl-sn-glycerol 3-phosphate O-acyltransferase (n-C16:1) (EC 2.3.1.51), encoded by U7Y_RS10240. MetaNetX MNXR81585.
- CTP + H+ + 1,2-dihexadec-9-enoyl-sn-glycerol 3-phosphate => CDP-1,2-dihexadec-9-enoylglycerol + Diphosphate in the cytosol. CDP-diacylglycerol synthetase (n-C16:1) (EC 2.7.7.41), encoded by U7Y_RS07655. MetaNetX MNXR68652.
- CDP-1,2-dihexadec-9-enoylglycerol + Glycerol 3-phosphate => CMP + H+ + Phosphatidylglycerophosphate (dihexadec-9-enoyl, n-C16:1) in the cytosol. Phosphatidylglycerol synthase (n-C16:1) (EC 2.7.8.5), encoded by U7Y_RS07765. MetaNetX MNXR69697.
- 1-hexadec-9-enoyl-sn-glycerol 3-phosphate + H2O => Glycerol 3-phosphate + H+ + Hexadecenoate (n-C16:1) in the cytosol. Lysophospholipase L1 (2-acylglycerophosphotidate, n-C16:1) (EC 3.1.1.5), encoded by U7Y_RS07855 or U7Y_RS10420. MetaNetX MNXR80380.
- Glycerol 3-phosphate + Octadecanoyl-ACP (n-C18:0ACP) => 1-octadecanoyl-sn-glycerol 3-phosphate + acyl carrier protein in the cytosol. glycerol-3-phosphate acyltransferase (C18:0) (EC 2.3.1.15), encoded by U7Y_RS08110 and U7Y_RS07490. MetaNetX MNXR82926.
- 1-octadecanoyl-sn-glycerol 3-phosphate + Octadecanoyl-ACP (n-C18:0ACP) => acyl carrier protein + 1,2-dioctadecanoyl-sn-glycerol 3-phosphate in the cytosol. 1-octadecanoyl-sn-glycerol 3-phosphate O-acyltransferase (n-C18:0) (EC 2.3.1.51), encoded by U7Y_RS10240. MetaNetX MNXR81586.
- H2O + 1,2-dioctadecanoyl-sn-glycerol 3-phosphate => 1,2-Diacyl-sn-glycerol (dioctadecanoyl, n-C18:0) + phosphate in the cytosol. Phosphatidate phosphatase (n-C18:0) (EC 3.1.3.4), no gene assigned. MetaNetX MNXR94236.
- 1,2-Diacyl-sn-glycerol (dioctadecanoyl, n-C18:0) + ATP => ADP + H+ + 1,2-dioctadecanoyl-sn-glycerol 3-phosphate in the cytosol. diacylglycerol kinase (n-C18:0) (EC 2.7.1.107), encoded by U7Y_RS09480. MetaNetX MNXR94183.
- 1-octadecanoyl-sn-glycerol 3-phosphate + H2O => Glycerol 3-phosphate + H+ + octadecanoate (n-C18:0) in the cytosol. Lysophospholipase L1 (2-acylglycerophosphotidate, n-C18:0) (EC 3.1.1.5), encoded by U7Y_RS10420 or U7Y_RS07855. MetaNetX MNXR69336.
- Glycerol 3-phosphate + cis-octadec-11-enoyl-[acyl-carrier protein] (n-C18:1) => 1-octadec-11-enoyl-sn-glycerol 3-phosphate + acyl carrier protein in the cytosol. glycerol-3-phosphate acyltransferase (C18:1) (EC 2.3.1.15), encoded by U7Y_RS08110 and U7Y_RS07490. MetaNetX MNXR82928.
- 1-octadec-11-enoyl-sn-glycerol 3-phosphate + cis-octadec-11-enoyl-[acyl-carrier protein] (n-C18:1) => acyl carrier protein + 1,2-dioctadec-11-enoyl-sn-glycerol 3-phosphate in the cytosol. 1-octadec-7-enoyl-sn-glycerol 3-phosphate O-acyltransferase (n-C18:1) (EC 2.3.1.51), encoded by U7Y_RS10240. MetaNetX MNXR81588.
- CTP + H+ + 1,2-dioctadec-11-enoyl-sn-glycerol 3-phosphate => CDP-1,2-dioctadec-11-enoylglycerol + Diphosphate in the cytosol. CDP-diacylglycerol synthetase (n-C18:1) (EC 2.7.7.41), encoded by U7Y_RS07655. MetaNetX MNXR68654.
- CDP-1,2-dioctadec-11-enoylglycerol + Glycerol 3-phosphate => CMP + H+ + Phosphatidylglycerophosphate (dioctadec-11-enoyl, n-C18:1) in the cytosol. Phosphatidylglycerol synthase (n-C18:1) (EC 2.7.8.5), encoded by U7Y_RS07765. MetaNetX MNXR69699.
- 1-octadec-11-enoyl-sn-glycerol 3-phosphate + H2O => Glycerol 3-phosphate + H+ + octadecenoate (n-C18:1) in the cytosol. Lysophospholipase L1 (2-acylglycerophosphotidate, n-C18:1) (EC 3.1.1.5), encoded by U7Y_RS10420 or U7Y_RS07855. MetaNetX MNXR69337.
- fa4coa,Anteiso-C15:0 CoA Anteisopentadecanoyl-CoA + Glycerol 3-phosphate + H+ => 1-anteisopentadecanoyl-sn-glycerol 3-phosphate (12-methyl-tetradecanoyl, anteiso-C15) + CoA in the cytosol. anteisopentadecanoyl-glycerol-3-phosphate O-acyltransferase (EC 2.3.1.15), encoded by U7Y_RS08110 and U7Y_RS07490. MetaNetX MNXR28666.
- 1-anteisopentadecanoyl-sn-glycerol 3-phosphate (12-methyl-tetradecanoyl, anteiso-C15) + fa4coa,Anteiso-C15:0 CoA Anteisopentadecanoyl-CoA => CoA + H+ + 1,2-dianteisopentadecanoyl-sn-glycerol 3-phosphate (12-methyl-tetradecanoyl, anteiso-C15) in the cytosol. anteisopentadecanoyl-1-acylglycerol-3-phosphate O-acyltransferase (EC 2.3.1.51), encoded by U7Y_RS10240. MetaNetX MNXR28675.
- CTP + H+ + 1,2-dianteisopentadecanoyl-sn-glycerol 3-phosphate (12-methyl-tetradecanoyl, anteiso-C15) => CDP-1,2-dianteisopentadecanoylglycerol (12-methyl-tetradecanoyl, anteiso-C15) + Diphosphate in the cytosol. anteisopentadecanoyl-phosphatidate cytidylyltransferase (EC 2.7.7.41), encoded by U7Y_RS07655. MetaNetX MNXR80505.
- CDP-1,2-dianteisopentadecanoylglycerol (12-methyl-tetradecanoyl, anteiso-C15) + Glycerol 3-phosphate => CMP + H+ + Phosphatidylglycerophosphate (12-methyl-tetradecanoyl, anteiso-C15) in the cytosol. anteisopentadecanoyl-CDPdiacylglycerolsn-glycerol-3-phosphate 3-phosphatidyltransferase (EC 2.7.8.5), encoded by U7Y_RS07765. MetaNetX MNXR28720.
- fa12coa,Anteiso-C17:0 CoA Anteisoheptadecanoyl-CoA + Glycerol 3-phosphate => 1-anteisoheptadecanoyl-sn-glycerol 3-phosphate (14-methyl-hexadecanoyl, anteiso-C17) + CoA in the cytosol. anteisoheptadecanoyl-glycerol-3-phosphate O-acyltransferase (EC 2.3.1.15), encoded by U7Y_RS07490 and U7Y_RS08110. MetaNetX MNXR28663.
- 1-anteisoheptadecanoyl-sn-glycerol 3-phosphate (14-methyl-hexadecanoyl, anteiso-C17) + fa12coa,Anteiso-C17:0 CoA Anteisoheptadecanoyl-CoA => CoA + 1,2-dianteisoheptadecanoyl-sn-glycerol 3-phosphate (14-methyl-hexadecanoyl, anteiso-C17) in the cytosol. anteisoheptadecanoyl-1-acylglycerol-3-phosphate O-acyltransferase (EC 2.3.1.51), encoded by U7Y_RS10240. MetaNetX MNXR28671.
- CTP + H+ + 1,2-dianteisoheptadecanoyl-sn-glycerol 3-phosphate (14-methyl-hexadecanoyl, anteiso-C17) => CDP-1,2-dianteisoheptadecanoylglycerol (14-methyl-hexadecanoyl, anteiso-C17) + Diphosphate in the cytosol. anteisoheptadecanoyl-phosphatidate cytidylyltransferase (EC 2.7.7.41), encoded by U7Y_RS07655. MetaNetX MNXR80502.
- CDP-1,2-dianteisoheptadecanoylglycerol (14-methyl-hexadecanoyl, anteiso-C17) + Glycerol 3-phosphate => CMP + H+ + Phosphatidylglycerophosphate (14-methyl-hexadecanoyl, anteiso-C17) in the cytosol. anteisoheptadecanoyl-CDPdiacylglycerolsn-glycerol-3-phosphate 3-phosphatidyltransferase (EC 2.7.8.5), encoded by U7Y_RS07765. MetaNetX MNXR28717.
- H2O + Phosphatidylglycerophosphate (14-methyl-hexadecanoyl, anteiso-C17) => Phosphatidylglycerol (14-methyl-hexadecanoyl, anteiso-C17) + phosphate in the cytosol. anteisoheptadecanoyl-Phosphatidylglycerophosphate phosphohydrolase (EC 3.1.3.27), no gene assigned. MetaNetX MNXR28723.
- CDP-1,2-dianteisoheptadecanoylglycerol (14-methyl-hexadecanoyl, anteiso-C17) + L-serine => CMP + H+ + Phosphatidylserine (14-methyl-hexadecanoyl, anteiso-C17) in the cytosol. anteisoheptadecanoyl-CDPdiacylglycerol-serine O-phosphatidyltransferase (EC 2.7.8.8), no gene assigned. MetaNetX MNXR28684.
- H+ + Phosphatidylserine (14-methyl-hexadecanoyl, anteiso-C17) => CO2 + Phosphatidylethanolamine (14-methyl-hexadecanoyl, anteiso-C17) in the cytosol. anteisoheptadecanoyl-phosphatidylserine decarboxylase (EC 4.1.1.65), no gene assigned. MetaNetX MNXR28690.
- H2O + 1,2-dianteisoheptadecanoyl-sn-glycerol 3-phosphate (14-methyl-hexadecanoyl, anteiso-C17) => 1,2-Dianteisoheptadecanoyl-sn-glycerol + phosphate in the cytosol. anteisoheptadecanoyl-phosphatidic acid phosphatase (EC 3.1.3.4), no gene assigned. MetaNetX MNXR28696.
- 1,2-Dianteisoheptadecanoyl-sn-glycerol + UDPglucose <=> H+ + Monoglucosyl-1,2 dianteisoheptadecanoylglycerol + UDP in the cytosol. anteisoheptadecanoyl-UDP-glucosyltransferase (monoglucosyl), encoded by U7Y_RS06450. MetaNetX MNXR80529.
- Monoglucosyl-1,2 dianteisoheptadecanoylglycerol + UDPglucose <=> Diglucosyl-1,2 dianteisoheptadecanoylglycerol + H+ + UDP in the cytosol. anteisoheptadecanoyl-UDP-glucosyltransferase (diglucosyl), encoded by U7Y_RS06450. MetaNetX MNXR80520.
- 1,2-Dianteisoheptadecanoyl-sn-glycerol + ATP => ADP + H+ + 1,2-dianteisoheptadecanoyl-sn-glycerol 3-phosphate (14-methyl-hexadecanoyl, anteiso-C17) in the cytosol. anteisoheptadecanoyl-Diacylglycerol kinase (EC 2.7.1.107), encoded by U7Y_RS09480. MetaNetX MNXR28711.
- Glycerol 3-phosphate + H+ + fa1coa,Iso-C14:0 CoA Isotetradecanoyl-CoA => 1-isotetradecanoyl-sn-glycerol 3-phosphate (12-methyl-tridecanoyl, iso-C14) + CoA in the cytosol. isotetradecanoyl-glycerol-3-phosphate O-acyltransferase (EC 2.3.1.15), encoded by U7Y_RS08110 and U7Y_RS07490. MetaNetX MNXR28664.
- 1-isotetradecanoyl-sn-glycerol 3-phosphate (12-methyl-tridecanoyl, iso-C14) + fa1coa,Iso-C14:0 CoA Isotetradecanoyl-CoA => CoA + H+ + 1,2-diisotetradecanoyl-sn-glycerol 3-phosphate (12-methyl-tridecanoyl, iso-C14) in the cytosol. isotetradecanoyl-1-acylglycerol-3-phosphate O-acyltransferase (EC 2.3.1.51), encoded by U7Y_RS10240. MetaNetX MNXR28673.
- CTP + H+ + 1,2-diisotetradecanoyl-sn-glycerol 3-phosphate (12-methyl-tridecanoyl, iso-C14) => CDP-1,2-diisotetradecanoylglycerol (12-methyl-tridecanoyl, iso-C14) + Diphosphate in the cytosol. isotetradecanoyl-phosphatidate cytidylyltransferase (EC 2.7.7.41), encoded by U7Y_RS07655. MetaNetX MNXR80503.